A KEGG organism pathway
Organism: Ehrlichia chaffeensis Saint Vincent (Prokaryotes > Bacteria > Alphaproteobacteria > Ehrlichia)
Genes are placed on KEGG's reference pathway by orthology. The organism may not use every step.

Reaction sequence 1
1) Acetyl-[acyl-carrier protein] + Malonyl-[acyl-carrier protein] => Acetoacetyl-[acp]. Acetyl-[acyl-carrier protein] + Malonyl-[acyl-carrier protein] <=> Acetoacetyl-[acp] + CO2 + Acyl-carrier protein (R04355, EC 2.3.1.179). Catalysed by 3-oxoacyl-[acyl-carrier-protein] synthase II: fabF (ECHSTV_0262).
2) Acetoacetyl-[acp] => (3R)-3-Hydroxybutanoyl-[acyl-carrier protein]. (3R)-3-Hydroxybutanoyl-[acyl-carrier protein] + NADP+ <=> Acetoacetyl-[acp] + NADPH + H+ (R04533, EC 1.1.1.100). Catalysed by 3-oxoacyl-[acyl-carrier protein] reductase: fabG (ECHSTV_0451).
3) (3R)-3-Hydroxybutanoyl-[acyl-carrier protein] => But-2-enoyl-[acyl-carrier protein]. (3R)-3-Hydroxybutanoyl-[acyl-carrier protein] <=> But-2-enoyl-[acyl-carrier protein] + H2O (R04428, EC 4.2.1.59). Catalysed by 3-hydroxyacyl-[acyl-carrier-protein] dehydratase: fabZ (ECHSTV_0101).
4) But-2-enoyl-[acyl-carrier protein] => Butyryl-[acp]. Butyryl-[acp] + NAD+ <=> But-2-enoyl-[acyl-carrier protein] + NADH + H+ (R04429, EC 1.3.1.9). Catalysed by enoyl-[acyl-carrier protein] reductase I: fabI (ECHSTV_0321); enoyl-[acyl-carrier protein] reductase II: ECHSTV_0182. Alternatively: Butyryl-[acp] + NADP+ <=> But-2-enoyl-[acyl-carrier protein] + NADPH + H+ (R04430, EC 1.3.1.10). Catalysed by enoyl-[acyl-carrier protein] reductase I: fabI.
5) Butyryl-[acp] + Malonyl-[acyl-carrier protein] => 3-Oxohexanoyl-[acp]. Butyryl-[acp] + Malonyl-[acyl-carrier protein] <=> 3-Oxohexanoyl-[acp] + CO2 + Acyl-carrier protein (R04952, EC 2.3.1.179). Catalysed by 3-oxoacyl-[acyl-carrier-protein] synthase II: fabF.
6) 3-Oxohexanoyl-[acp] => (3R)-3-Hydroxyhexanoyl-[acyl-carrier protein]. (3R)-3-Hydroxyhexanoyl-[acyl-carrier protein] + NADP+ <=> 3-Oxohexanoyl-[acp] + NADPH + H+ (R04953, EC 1.1.1.100). Catalysed by 3-oxoacyl-[acyl-carrier protein] reductase: fabG.
7) (3R)-3-Hydroxyhexanoyl-[acyl-carrier protein] => trans-Hex-2-enoyl-[acp]. (3R)-3-Hydroxyhexanoyl-[acyl-carrier protein] <=> trans-Hex-2-enoyl-[acp] + H2O (R04954, EC 4.2.1.59). Catalysed by 3-hydroxyacyl-[acyl-carrier-protein] dehydratase: fabZ.
8) trans-Hex-2-enoyl-[acp] => Hexanoyl-[acp]. Hexanoyl-[acp] + NAD+ <=> trans-Hex-2-enoyl-[acp] + NADH + H+ (R04955, EC 1.3.1.9). Catalysed by enoyl-[acyl-carrier protein] reductase I: fabI; enoyl-[acyl-carrier protein] reductase II: ECHSTV_0182. Alternatively: Hexanoyl-[acp] + NADP+ <=> trans-Hex-2-enoyl-[acp] + NADPH + H+ (R04956, EC 1.3.1.10). Catalysed by enoyl-[acyl-carrier protein] reductase I: fabI.
9) Hexanoyl-[acp] + Malonyl-[acyl-carrier protein] => 3-Oxooctanoyl-[acp]. Hexanoyl-[acp] + Malonyl-[acyl-carrier protein] <=> 3-Oxooctanoyl-[acp] + CO2 + Acyl-carrier protein (R04957, EC 2.3.1.179). Catalysed by 3-oxoacyl-[acyl-carrier-protein] synthase II: fabF.
10) 3-Oxooctanoyl-[acp] => (3R)-3-Hydroxyoctanoyl-[acyl-carrier protein]. (3R)-3-Hydroxyoctanoyl-[acyl-carrier protein] + NADP+ <=> 3-Oxooctanoyl-[acp] + NADPH + H+ (R04536, EC 1.1.1.100). Catalysed by 3-oxoacyl-[acyl-carrier protein] reductase: fabG.
11) (3R)-3-Hydroxyoctanoyl-[acyl-carrier protein] => trans-Oct-2-enoyl-[acp]. (3R)-3-Hydroxyoctanoyl-[acyl-carrier protein] <=> trans-Oct-2-enoyl-[acp] + H2O (R04537, EC 4.2.1.59). Catalysed by 3-hydroxyacyl-[acyl-carrier-protein] dehydratase: fabZ.
12) trans-Oct-2-enoyl-[acp] => Octanoyl-[acp]. Octanoyl-[acp] + NAD+ <=> trans-Oct-2-enoyl-[acp] + NADH + H+ (R04958, EC 1.3.1.9). Catalysed by enoyl-[acyl-carrier protein] reductase I: fabI; enoyl-[acyl-carrier protein] reductase II: ECHSTV_0182. Alternatively: Octanoyl-[acp] + NADP+ <=> trans-Oct-2-enoyl-[acp] + NADPH + H+ (R04959, EC 1.3.1.10). Catalysed by enoyl-[acyl-carrier protein] reductase I: fabI.
13) Octanoyl-[acp] + Malonyl-[acyl-carrier protein] => 3-Oxodecanoyl-[acp]. Octanoyl-[acp] + Malonyl-[acyl-carrier protein] <=> 3-Oxodecanoyl-[acp] + CO2 + Acyl-carrier protein (R04960, EC 2.3.1.179). Catalysed by 3-oxoacyl-[acyl-carrier-protein] synthase II: fabF.
14) 3-Oxodecanoyl-[acp] => (3R)-3-Hydroxydecanoyl-[acyl-carrier protein]. (3R)-3-Hydroxydecanoyl-[acyl-carrier protein] + NADP+ <=> 3-Oxodecanoyl-[acp] + NADPH (R04534, EC 1.1.1.100). Catalysed by 3-oxoacyl-[acyl-carrier protein] reductase: fabG.
15) (3R)-3-Hydroxydecanoyl-[acyl-carrier protein] => trans-Dec-2-enoyl-[acp]. (3R)-3-Hydroxydecanoyl-[acyl-carrier protein] <=> trans-Dec-2-enoyl-[acp] + H2O (R04535, EC 4.2.1.59). Catalysed by 3-hydroxyacyl-[acyl-carrier-protein] dehydratase: fabZ.
16) trans-Dec-2-enoyl-[acp] => Decanoyl-[acp]. Decanoyl-[acp] + NAD+ <=> trans-Dec-2-enoyl-[acp] + NADH + H+ (R04961, EC 1.3.1.9). Catalysed by enoyl-[acyl-carrier protein] reductase I: fabI; enoyl-[acyl-carrier protein] reductase II: ECHSTV_0182. Alternatively: Decanoyl-[acp] + NADP+ <=> trans-Dec-2-enoyl-[acp] + NADPH + H+ (R04962, EC 1.3.1.10). Catalysed by enoyl-[acyl-carrier protein] reductase I: fabI.
17) Decanoyl-[acp] + Malonyl-[acyl-carrier protein] => 3-Oxododecanoyl-[acp]. Decanoyl-[acp] + Malonyl-[acyl-carrier protein] <=> 3-Oxododecanoyl-[acp] + CO2 + Acyl-carrier protein (R04963, EC 2.3.1.179). Catalysed by 3-oxoacyl-[acyl-carrier-protein] synthase II: fabF.
18) 3-Oxododecanoyl-[acp] => (3R)-3-Hydroxydodecanoyl-[acyl-carrier protein]. (3R)-3-Hydroxydodecanoyl-[acyl-carrier protein] + NADP+ <=> 3-Oxododecanoyl-[acp] + NADPH + H+ (R04964, EC 1.1.1.100). Catalysed by 3-oxoacyl-[acyl-carrier protein] reductase: fabG.
19) (3R)-3-Hydroxydodecanoyl-[acyl-carrier protein] => trans-Dodec-2-enoyl-[acp]. (3R)-3-Hydroxydodecanoyl-[acyl-carrier protein] <=> trans-Dodec-2-enoyl-[acp] + H2O (R04965, EC 4.2.1.59). Catalysed by 3-hydroxyacyl-[acyl-carrier-protein] dehydratase: fabZ.
20) trans-Dodec-2-enoyl-[acp] => Dodecanoyl-[acyl-carrier protein]. Dodecanoyl-[acyl-carrier protein] + NAD+ <=> trans-Dodec-2-enoyl-[acp] + NADH + H+ (R04724, EC 1.3.1.9). Catalysed by enoyl-[acyl-carrier protein] reductase I: fabI; enoyl-[acyl-carrier protein] reductase II: ECHSTV_0182. Alternatively: Dodecanoyl-[acyl-carrier protein] + NADP+ <=> trans-Dodec-2-enoyl-[acp] + NADPH + H+ (R04725, EC 1.3.1.10). Catalysed by enoyl-[acyl-carrier protein] reductase I: fabI.
21) Dodecanoyl-[acyl-carrier protein] + Malonyl-[acyl-carrier protein] => 3-Oxotetradecanoyl-[acp]. Dodecanoyl-[acyl-carrier protein] + Malonyl-[acyl-carrier protein] <=> 3-Oxotetradecanoyl-[acp] + CO2 + Acyl-carrier protein (R04726, EC 2.3.1.179). Catalysed by 3-oxoacyl-[acyl-carrier-protein] synthase II: fabF.
22) 3-Oxotetradecanoyl-[acp] => (3R)-3-Hydroxytetradecanoyl-[acyl-carrier protein]. (3R)-3-Hydroxytetradecanoyl-[acyl-carrier protein] + NADP+ <=> 3-Oxotetradecanoyl-[acp] + NADPH + H+ (R04566, EC 1.1.1.100). Catalysed by 3-oxoacyl-[acyl-carrier protein] reductase: fabG.
23) (3R)-3-Hydroxytetradecanoyl-[acyl-carrier protein] => trans-Tetradec-2-enoyl-[acp]. (3R)-3-Hydroxytetradecanoyl-[acyl-carrier protein] <=> trans-Tetradec-2-enoyl-[acp] + H2O (R04568, EC 4.2.1.59). Catalysed by 3-hydroxyacyl-[acyl-carrier-protein] dehydratase: fabZ.
24) trans-Tetradec-2-enoyl-[acp] => Tetradecanoyl-[acp]. Tetradecanoyl-[acp] + NAD+ <=> trans-Tetradec-2-enoyl-[acp] + NADH + H+ (R04966, EC 1.3.1.9). Catalysed by enoyl-[acyl-carrier protein] reductase I: fabI; enoyl-[acyl-carrier protein] reductase II: ECHSTV_0182. Alternatively: Tetradecanoyl-[acp] + NADP+ <=> trans-Tetradec-2-enoyl-[acp] + NADPH + H+ (R04967, EC 1.3.1.10). Catalysed by enoyl-[acyl-carrier protein] reductase I: fabI.
25) Tetradecanoyl-[acp] + Malonyl-[acyl-carrier protein] => 3-Oxohexadecanoyl-[acp]. Tetradecanoyl-[acp] + Malonyl-[acyl-carrier protein] <=> 3-Oxohexadecanoyl-[acp] + CO2 + Acyl-carrier protein (R04968, EC 2.3.1.179). Catalysed by 3-oxoacyl-[acyl-carrier-protein] synthase II: fabF.
26) 3-Oxohexadecanoyl-[acp] => (3R)-3-Hydroxypalmitoyl-[acyl-carrier protein]. (3R)-3-Hydroxypalmitoyl-[acyl-carrier protein] + NADP+ <=> 3-Oxohexadecanoyl-[acp] + NADPH + H+ (R04543, EC 1.1.1.100). Catalysed by 3-oxoacyl-[acyl-carrier protein] reductase: fabG.
27) (3R)-3-Hydroxypalmitoyl-[acyl-carrier protein] => trans-Hexadec-2-enoyl-[acp]. (3R)-3-Hydroxypalmitoyl-[acyl-carrier protein] <=> trans-Hexadec-2-enoyl-[acp] + H2O (R04544, EC 4.2.1.59). Catalysed by 3-hydroxyacyl-[acyl-carrier-protein] dehydratase: fabZ.
28) trans-Hexadec-2-enoyl-[acp] => Hexadecanoyl-[acp]. Hexadecanoyl-[acp] + NAD+ <=> trans-Hexadec-2-enoyl-[acp] + NADH + H+ (R04969, EC 1.3.1.9). Catalysed by enoyl-[acyl-carrier protein] reductase I: fabI; enoyl-[acyl-carrier protein] reductase II: ECHSTV_0182. Alternatively: Hexadecanoyl-[acp] + NADP+ <=> trans-Hexadec-2-enoyl-[acp] + NADPH + H+ (R04970, EC 1.3.1.10). Catalysed by enoyl-[acyl-carrier protein] reductase I: fabI.

Reaction sequence 2 (genes listed for only part of it)
1) Acetyl-CoA => Malonyl-CoA. Reaction R00742. No gene is listed for this step.
2) Malonyl-CoA => Malonyl-[acyl-carrier protein]. Malonyl-CoA + Acyl-carrier protein <=> CoA + Malonyl-[acyl-carrier protein] (R01626, EC 2.3.1.39). Catalysed by [acyl-carrier-protein] S-malonyltransferase: fabD (ECHSTV_0856).
3) From the substrate of step 1: Acetyl-CoA => Acetyl-[acyl-carrier protein]. Reaction R01624. No gene is listed for this step.
4) Acetyl-[acyl-carrier protein] + Malonyl-[acyl-carrier protein] => Acetoacetyl-[acp]. Reaction R04355 (fabF), as in step 1 of reaction sequence 1.
* Alternative to steps 3-4: Acetyl-CoA + Malonyl-[acyl-carrier protein] => Acetoacetyl-[acp]. Acetyl-CoA + Malonyl-[acyl-carrier protein] <=> Acetoacetyl-[acp] + CoA + CO2 (R10707, EC 2.3.1.180). Catalysed by 3-oxoacyl-[acyl-carrier-protein] synthase III: fabH (ECHSTV_0662).

Further reactions
* (S)-3-Hydroxyhexadecanoyl-CoA <=> 3-Oxopalmitoyl-CoA. (S)-3-Hydroxyhexadecanoyl-CoA + NAD+ <=> 3-Oxopalmitoyl-CoA + NADH + H+ (R04737, EC 1.1.1.35). Catalysed by 3-hydroxyacyl-CoA dehydrogenase: ECHSTV_0533.
* (S)-3-Hydroxytetradecanoyl-CoA <=> 3-Oxotetradecanoyl-CoA. (S)-3-Hydroxytetradecanoyl-CoA + NAD+ <=> 3-Oxotetradecanoyl-CoA + NADH (R04739, EC 1.1.1.35). Catalysed by 3-hydroxyacyl-CoA dehydrogenase: ECHSTV_0533.
* (S)-3-Hydroxydodecanoyl-CoA <=> 3-Oxododecanoyl-CoA. (S)-3-Hydroxydodecanoyl-CoA + NAD+ <=> 3-Oxododecanoyl-CoA + NADH + H+ (R04741, EC 1.1.1.35). Catalysed by 3-hydroxyacyl-CoA dehydrogenase: ECHSTV_0533.
* (S)-Hydroxydecanoyl-CoA <=> 3-Oxodecanoyl-CoA. (S)-Hydroxydecanoyl-CoA + NAD+ <=> 3-Oxodecanoyl-CoA + NADH + H+ (R04743, EC 1.1.1.35). Catalysed by 3-hydroxyacyl-CoA dehydrogenase: ECHSTV_0533.
* (S)-3-Hydroxyoctanoyl-CoA <=> 3-Oxooctanoyl-CoA. (S)-3-Hydroxyoctanoyl-CoA + NAD+ <=> 3-Oxooctanoyl-CoA + NADH + H+ (R04745, EC 1.1.1.35). Catalysed by 3-hydroxyacyl-CoA dehydrogenase: ECHSTV_0533.
* (S)-Hydroxyhexanoyl-CoA <=> 3-Oxohexanoyl-CoA. (S)-Hydroxyhexanoyl-CoA + NAD+ <=> 3-Oxohexanoyl-CoA + NADH + H+ (R04748, EC 1.1.1.35). Catalysed by 3-hydroxyacyl-CoA dehydrogenase: ECHSTV_0533.
* (S)-3-Hydroxybutanoyl-CoA <=> Acetoacetyl-CoA. (S)-3-Hydroxybutanoyl-CoA + NAD+ <=> Acetoacetyl-CoA + NADH + H+ (R01975, EC 1.1.1.35). Catalysed by 3-hydroxyacyl-CoA dehydrogenase: ECHSTV_0533.
* Hexadecanoyl-[acp] => 3-Oxostearoyl-[acp]. Hexadecanoyl-[acp] + Malonyl-[acyl-carrier protein] <=> 3-Oxostearoyl-[acp] + Acyl-carrier protein + CO2 (R07762, EC 2.3.1.179). Catalysed by 3-oxoacyl-[acyl-carrier-protein] synthase II: fabF.
* 3-Oxostearoyl-[acp] => (3R)-3-Hydroxyoctadecanoyl-[acyl-carrier protein]. 3-Oxostearoyl-[acp] + NADPH + H+ <=> (3R)-3-Hydroxyoctadecanoyl-[acyl-carrier protein] + NADP+ (R07763, EC 1.1.1.100). Catalysed by 3-oxoacyl-[acyl-carrier protein] reductase: fabG.
* (3R)-3-Hydroxyoctadecanoyl-[acyl-carrier protein] => (2E)-Octadecenoyl-[acp]. (3R)-3-Hydroxyoctadecanoyl-[acyl-carrier protein] <=> (2E)-Octadecenoyl-[acp] + H2O (R07764, EC 2.3.1.-, 4.2.1.-). Catalysed by 3-hydroxyacyl-[acyl-carrier-protein] dehydratase: fabZ.
* (2E)-Octadecenoyl-[acp] => Octadecanoyl-[acyl-carrier protein]. (2E)-Octadecenoyl-[acp] + NADH + H+ <=> Octadecanoyl-[acyl-carrier protein] + NAD+ (R07765, EC 1.3.1.9). Catalysed by enoyl-[acyl-carrier protein] reductase I: fabI; enoyl-[acyl-carrier protein] reductase II: ECHSTV_0182.

The pathway described above: Fatty acid metabolism - Ehrlichia chaffeensis Saint Vincent
KEGG pathway echv01212
Class: Pathway map

Modules complete in this genome
* Fatty acid biosynthesis, elongation (M00083)
